Vitamin D metabolism in Homo sapiens
Subsystem of m2GEM (ssbio/Alveolar-Macrophage), a genome-scale metabolic model of Homo sapiens. It holds 25 reactions and 10 genes.

1. MAR02114
   provitamin D3 → vitamin D3  (cytosol)

2. calciol,NADPH-hemoprotein reductase:oxygen oxidoreductase (25-hydroxylating) (MAR02115), EC 1.14.13.159
   H+ + NADPH + O2 + vitamin D3 → calcidiol + H2O + NADP+  (cytosol)
   Genes: CYP2R1
   Evidence: PMID 15465040, 7937829

3. calcidiol,adrenodoxin:oxygen oxidoreductase (1-hydroxylating) (MAR02118), EC 1.14.13.13
   calcidiol + H+ + NADPH + O2 → calcitriol + H2O + NADP+  (cytosol)
   Genes: LRP2 and CUBN and CYP27B1 and GC
   Evidence: PMID 11856765, 12855575

4. MAR02129, EC 1.14.13.-
   calcidiol + H+ + NADPH + O2 → 23s,25-dihydroxyvitamin D3 + H2O + NADP+  (cytosol)
   Genes: COQ6 or CYP2E1 or CYP4V2
   Evidence: PMID 11012668

5. MAR02131, EC 1.14.13.-
   23s,25-dihydroxyvitamin D3 + H+ + NADH + O2 → 23S,25,26-trihydroxyvitamin D3 + H2O + NAD+  (cytosol)
   Genes: COQ6 or CYP2E1 or CYP4V2
   Evidence: PMID 11012668

6. MAR02133, EC 1.14.13.-
   23S,25,26-trihydroxyvitamin D3 + O2 → 25-hydroxyvitamin D3-26,23-lactol + H2O2  (cytosol)
   Genes: COQ6 or CYP2E1 or CYP4V2
   Evidence: PMID 11012668

7. MAR02135, EC 1.14.13.-
   25-hydroxyvitamin D3-26,23-lactol + O2 → 25-hydroxyvitamin D3-26,23-lactone + H2O2  (cytosol)
   Genes: COQ6 or CYP2E1 or CYP4V2
   Evidence: PMID 11012668

8. MAR02137, EC 1.14.13.126
   calcidiol + H+ + NADPH + O2 → (24R)-24,25-dihydroxycalciol + H2O + NADP+  (cytosol)
   Genes: CYP24A1
   Evidence: PMID 12466393, 12485911

9. MAR02139, EC 1.14.13.126
   (24R)-24,25-dihydroxycalciol + H+ + NADH + O2 → calcitetrol + H2O + NAD+  (cytosol)
   Genes: CYP24A1

10. MAR02142, EC 1.14.13.-
   calcitetrol + H+ + NADPH + O2 → 24-oxo-1alpha,25-dihydroxyvitamin D3 + 2 H2O + NADP+  (cytosol)
   Genes: COQ6 or CYP2E1 or CYP4V2

11. MAR02144, EC 1.14.13.-
   24-oxo-1alpha,25-dihydroxyvitamin D3 + H+ + NADPH + O2 → 24-oxo-1alpha,23,25-trihydroxyvitamin D3 + H2O + NADP+  (cytosol)
   Genes: COQ6 or CYP2E1 or CYP4V2
   Evidence: PMID 11012668

12. calciol,NADPH-hemoprotein reductase:oxygen oxidoreductase (25-hydroxylating) (MAR02117), EC 1.14.13.-
   H+ + NADPH + O2 + vitamin D3 → calcidiol + H2O + NADP+  (mitochondria)
   Genes: CYP2E1 or CYP27A1
   Evidence: PMID 7937829

13. MAR02130, EC 1.14.13.-
   23s,25-dihydroxyvitamin D3 + H2O + NADP+ ⇌ calcidiol + H+ + NADPH + O2  (mitochondria)
   Genes: COQ6 or CYP2E1 or CYP4V2
   Evidence: PMID 11012668

14. MAR02138, EC 1.14.13.126
   calcidiol + H+ + NADPH + O2 → (24R)-24,25-dihydroxycalciol + H2O + NADP+  (mitochondria)
   Genes: CYP24A1
   Evidence: PMID 12466393, 12485911

15. MAR02140, EC 1.14.13.126
   (24R)-24,25-dihydroxycalciol + H+ + NADH + O2 → calcitetrol + H2O + NAD+  (mitochondria)
   Genes: CYP24A1

16. MAR02143, EC 1.14.13.-
   calcitetrol + H+ + NADPH + O2 → 24-oxo-1alpha,25-dihydroxyvitamin D3 + 2 H2O + NADP+  (mitochondria)
   Genes: COQ6 or CYP2E1 or CYP4V2

17. MAR02145, EC 1.14.13.-
   24-oxo-1alpha,25-dihydroxyvitamin D3 + H+ + NADPH + O2 → 24-oxo-1alpha,23,25-trihydroxyvitamin D3 + H2O + NADP+  (mitochondria)
   Genes: COQ6 or CYP2E1 or CYP4V2
   Evidence: PMID 11012668

18. MAR02767, EC 3.4.24.16
   (24R)-24,25-dihydroxycalciol + H+ + NADH + O2 → 23S,25,26-trihydroxyvitamin D3 + H2O + NAD+  (mitochondria)
   Genes: CYP24A1
   Evidence: PMID 11012668

19. MAR02134, EC 1.14.13.-
   23S,25,26-trihydroxyvitamin D3 + O2 → 25-hydroxyvitamin D3-26,23-lactol + H2O2  (mitochondria)
   Genes: COQ6 or CYP2E1 or CYP4V2
   Evidence: PMID 11012668

20. MAR02136, EC 1.14.13.-
   25-hydroxyvitamin D3-26,23-lactol + O2 → 25-hydroxyvitamin D3-26,23-lactone + H2O2  (mitochondria)
   Genes: COQ6 or CYP2E1 or CYP4V2
   Evidence: PMID 11012668

21. calcidiol,adrenodoxin:oxygen oxidoreductase (1-hydroxylating) (MAR08008)
   calcidiol + H+ + NADPH + O2 → calcitriol + H2O + NADP+  (mitochondria)
   Genes: LRP2 and CUBN and CYP27B1 and GC

22. MAR02132, EC 1.14.13.-
   23s,25-dihydroxyvitamin D3 + H+ + NADH + O2 → 23S,25,26-trihydroxyvitamin D3 + H2O + NAD+  (mitochondria)
   Genes: COQ6 or CYP2E1 or CYP4V2
   Evidence: PMID 11012668

23. MAR07996, EC 1.14.13.15
   H+ + NADPH + O2 + vitamin D2 → 25-hydroxyvitamin D2 + H2O + NADP+  (mitochondria)
   Genes: CYP27A1

24. MAR07999, EC 1.14.13.126
   25-hydroxyvitamin D2 + H+ + NADPH + O2 → 24R,25-dihyoxyvitamin D2 + H2O + NADP+  (mitochondria)
   Genes: CYP24A1

25. MAR08004
   25-hydroxyvitamin D2 + H+ + NADPH + O2 → 1-alpha,25-dihydroxyvitamin D2 + H2O + NADP+  (mitochondria)
   Genes: LRP2 and CUBN and CYP27B1 and GC

Genes: CYP2R1, CYP2E1, CYP27A1, LRP2, CUBN, CYP27B1, GC, COQ6, CYP4V2, CYP24A1